Nicotinate and nicotinamide metabolism in an organism or community that the file does not name
Subsystem of bin51.fa_assembly.RAST.mdl (vicru93/Community-scale-metabolic-modelling-in-AD), a genome-scale metabolic model of an organism or community that the file does not name. It holds 10 reactions and 18 genes.
The model file names no subsystems; reactions are grouped by the subsystem or pathway that their identifiers have in BiGG, VMH, KEGG or MetaCyc, so a group may be only a fragment of its pathway.

1. ATP:nicotinamide-nucleotide adenylyltransferase, EC 2.7.7.1, 2.7.7.18
   ATP + Nicotinamide ribonucleotide => NAD + PPi  (cytosol)
   Genes: bin51.fa_assembly.RAST.CDS.3026 and bin51.fa_assembly.RAST.CDS.3026_mRNA and bin51.fa_assembly.RAST.CDS.2968 and bin51.fa_assembly.RAST.CDS.2968_mRNA

2. L-aspartate:NAD+ oxidoreductase (deaminating), EC 1.4.1.21
   NAD + L-Aspartate => NADH + 2 H+ + Iminoaspartate  (cytosol)

3. glycerone phosphate:iminosuccinate alkyltransferase (cyclizing), EC 2.5.1.72
   Glycerone-phosphate + Iminoaspartate => 2 H2O + Phosphate + Quinolinate  (cytosol)
   Genes: bin51.fa_assembly.RAST.CDS.3192_mRNA and bin51.fa_assembly.RAST.CDS.3192

4. Nicotinate-nucleotide:pyrophosphate phosphoribosyltransferase (carboxylating), EC 2.4.2.19
   H+ + PRPP + Quinolinate => CO2 + PPi + Nicotinate ribonucleotide  (cytosol)
   Genes: bin51.fa_assembly.RAST.CDS.1515 and bin51.fa_assembly.RAST.CDS.1515_mRNA

5. Nicotinate D-ribonucleotide phosphohydrolase, EC 3.1.3.5
   H2O + Nicotinate ribonucleotide => Phosphate + Nicotinate D-ribonucleoside  (cytosol)
   Genes: bin51.fa_assembly.RAST.CDS.3197_mRNA and bin51.fa_assembly.RAST.CDS.2219_mRNA and bin51.fa_assembly.RAST.CDS.3197 and bin51.fa_assembly.RAST.CDS.2683 and bin51.fa_assembly.RAST.CDS.2683_mRNA and bin51.fa_assembly.RAST.CDS.2219

6. Nicotinate D-ribonucleotide:diphosphate phosphoribosyltransferase, EC 2.4.2.11
   PPi + Nicotinate ribonucleotide <=> PRPP + Niacin  (cytosol)
   Genes: bin51.fa_assembly.RAST.CDS.2047_mRNA and bin51.fa_assembly.RAST.CDS.2047

7. nicotinic acid mononucleotide pyrophosphorylase, EC 2.4.2.11, 6.3.4.21
   H2O + ATP + PRPP + Niacin => ADP + Phosphate + PPi + H+ + Nicotinate ribonucleotide  (cytosol)
   Genes: bin51.fa_assembly.RAST.CDS.2047_mRNA and bin51.fa_assembly.RAST.CDS.2047

8. ATP:nicotinamide-nucleotide adenylyltransferase, EC 2.7.7.1, 2.7.7.18
   ATP + Nicotinate ribonucleotide => PPi + Deamido-NAD  (cytosol)

9. deamido-NAD+:ammonia ligase (AMP-forming), EC 6.3.5.1, 6.3.1.5
   ATP + NH3 + Deamido-NAD => NAD + PPi + AMP + 2 H+  (cytosol)
   Genes: bin51.fa_assembly.RAST.CDS.1129_mRNA and bin51.fa_assembly.RAST.CDS.1129

10. ATP:NAD+ 2'-phosphotransferase, EC 2.7.1.23
   ATP + NAD => NADP + ADP + H+  (cytosol)